Glyoxylate and dicarboxylate metabolism in an organism or community that the file does not name
Subsystem of SRR9222086.asm1 (Gibbons-Lab/2021_microbiome_course_data), a genome-scale metabolic model of an organism or community that the file does not name. It holds 5 reactions and 4 genes.
The model file names no subsystems; reactions are grouped by the subsystem or pathway that their identifiers have in BiGG, VMH, KEGG or MetaCyc, so a group may be only a fragment of its pathway.

1. 2-dehydro-3-deoxy-phosphogluconate aldolase, EC 4.1.3.16, 4.1.3.42
   4 Hydroxy 2 oxoglutarate <=> Glyoxylate + Pyruvate  (cytosol)

2. Serine-glyoxilate aminotransferase, EC 2.6.1.45
   Glyoxylate + L-Serine <=> Glycine + Hydroxypyruvate  (cytosol)

3. Glycolate oxidase, EC 1.1.3.15
   Glycolate + O2 => Glyoxylate + Hydrogen peroxide  (cytosol)
   Genes: k141_226_3

4. (3R)-3-Hydroxybutanoyl-CoA hydro-lyase, EC 4.2.1.55
   (R)-3-Hydroxybutyryl-CoA <=> Crotonoyl-CoA + H2O  (cytosol)
   Genes: k141_72_11 or k141_72_12

5. Tartronate semialdehyde reductase (NADP)
   2-Hydroxy-3-oxopropanoate + H+ + NADPH => (R)-Glycerate + NADP+  (cytosol)
   Genes: k141_15_4

Genes: k141_226_3, k141_72_11, k141_72_12, k141_15_4